AGORA2 Helicobacter pylori Hp H 43: Exchange/demand reaction
Organism: Helicobacter pylori Hp H 43
122 reactions and 104 genes.
Reactions are grouped by the subsystem they have in other AGORA2 strains.

reaction | equation | compartment | EC | gene rule | PMID
DM_atp_c_: Demand for ATP, Cytosolic | ATP + H2O => ADP + H+ + phosphate | cytoplasm | - | - | -
dreplication: DNA replication | => DNA replication | cytoplasm | - | (WP_001153757.1 or AYS17_RS03545) and unknown genes and AYS17_RS02715 and unknown genes and AYS17_RS02200 and (AYS17_RS07645 or WP_000601623.1) and unknown gene and AYS17_RS06835 and unknown gene and (AYS17_RS02720 or WP_001182036.1) and unknown gene and AYS17_RS03130 and (AYS17_RS02425 or AYS17_RS00420 or WP_000681433.1) and AYS17_RS07175 and unknown gene and AYS17_RS03630 and (WP_000482426.1 or AYS17_RS01450) and unknown genes | -
pbiosynthesis: Protein biosynthesis | => Protein biosynthesis | cytoplasm | - | AYS17_RS01720 and AYS17_RS04910 and AYS17_RS01150 and AYS17_RS01105 and AYS17_RS02595 and AYS17_RS01125 and AYS17_RS00255 and AYS17_RS01095 and AYS17_RS01195 and AYS17_RS02865 and AYS17_RS06635 and AYS17_RS05855 and AYS17_RS01725 and AYS17_RS05405 and AYS17_RS00455 and AYS17_RS01405 and AYS17_RS02360 and AYS17_RS01115 and AYS17_RS01080 and AYS17_RS03140 and AYS17_RS01955 and AYS17_RS07390 and AYS17_RS02280 and AYS17_RS01215 and AYS17_RS01155 and AYS17_RS01160 and AYS17_RS05315 and AYS17_RS01130 and AYS17_RS01190 and AYS17_RS00735 and AYS17_RS01090 and unknown gene and AYS17_RS01100 and AYS17_RS02275 and AYS17_RS02775 and AYS17_RS01145 and AYS17_RS01455 and (AYS17_RS06270 or WP_001223458.1) and AYS17_RS01745 and AYS17_RS00460 and AYS17_RS02670 and AYS17_RS06935 and AYS17_RS00825 and AYS17_RS05310 and AYS17_RS01740 and AYS17_RS01170 and AYS17_RS01110 and AYS17_RS01965 and AYS17_RS00220 and AYS17_RS01475 and AYS17_RS01165 and AYS17_RS03355 and unknown gene and AYS17_RS02815 and unknown gene and AYS17_RS01075 and AYS17_RS04830 and AYS17_RS01205 and AYS17_RS01445 and AYS17_RS06765 and (WP_001882690.1 or AYS17_RS03680) and AYS17_RS01200 and AYS17_RS04445 and AYS17_RS00250 and AYS17_RS01715 and AYS17_RS01985 and AYS17_RS01690 and AYS17_RS00445 and AYS17_RS01140 and AYS17_RS04185 and AYS17_RS01120 and AYS17_RS01775 and AYS17_RS01135 and AYS17_RS04895 and AYS17_RS01085 and AYS17_RS07355 and AYS17_RS03905 | -
rtranscription: RNA transcription | => RNA transcription | cytoplasm | - | unknown genes and AYS17_RS07100 and AYS17_RS01980 and (AYS17_RS06770 or WP_001112461.1) and unknown gene and AYS17_RS01735 and (AYS17_RS00275 or WP_000725849.1) and AYS17_RS03260 and AYS17_RS01210 and (WP_001882652.1 or AYS17_RS03375) and AYS17_RS01735 | -
Boundary reactions, cytoplasm, leaves the system: 4-Hydroxy-benzyl alcohol; 5-deoxyribose; 5-Methylthio-D-ribose; S-Adenosyl-4-methylthio-2-oxobutanoate; Sodium; Biotin; 5-Deoxyadenosine; L-homocysteine; KDO(2)-lipid IV(A) with laurate.
Boundary reactions, cytoplasm, both ways: 4,5-dihydroxy-2,3-pentanedione; Produced biomass; Sulfur.
Boundary reactions, extracellular, both ways: chenodeoxycholate; Acetate; Acetoacetate; Adenine; Adenosylcobalamin; 2-Oxoglutarate; L-alanine; L-alanyl-L-aspartate; L-alanyl-L-glutamine; L-alanyl-L-glutamate; L-alanylglycine; L-alanyl-L-histidine; L-alanyl-L-leucine; L-alanyl-L-threonine; L-arginine; L-asparagine; L-aspartate; Biotin; Butyrate; benzoate; Benzamide; calcium(2+); Cadmium; L-cysteinylglycine; Cholate; Chloride; Carbon dioxide; Co2+; Cu2+; L-cysteine; deoxycholic acid; glycochenodeoxycholate; Fe2+; Fe3+; Folate; Fumarate; D-Galactose; glycocholate; D-glucose; D-gluconate; L-glutamine; L-glutamate; Glycine; Glycyl-L-asparagine; Glycyl-L-aspartate; glycine betaine; Glycerol; Gly-Cys; Glycyl-L-glutamine; Glycyl-L-glutamate; Glycylleucine; Glycyl-L-methionine; Glycylphenylalanine; Glycylproline; Glycyl-L-tyrosine; proton; Water; Hydrogen sulfide; Hg2+; L-histidine; Hypoxanthine; L-isoleucine; potassium; L-lactate; L-leucine; L-lysine; L-malate; D-Methionine; L-methionine; L-methionyl-L-alanine; L-methionine-R-sulfoxide; L-Methionine Sulfoxide; magnesium; Mn2+; Menaquinone 8; Sodium; Nicotinamide; Ammonium; nickel; Nitrite; O2; Lead; L-phenylalanine; Protoheme; hydrogenphosphate; Pimelate; (R)-Pantothenate; Diphosphate; L-proline; Putrescine; Pyridoxine; Pyruvate; Riboflavin; L-serine; sulfate; Spermidine; Succinate; Taurine; taurocholate; taurochenodeoxycholate; Taurodeoxycholic acid; Thiamin; Thymidine; Urea; L-valine; Zinc.